AGORA2 Mycobacterium abscessus M93: Unassigned
Organism: Mycobacterium abscessus M93
5 reactions and 3 genes.
Reactions are grouped by the subsystem they have in other AGORA2 strains.

1. Propanoate:CoA ligase (AMP-forming) irreversible (r0318i)
   ATP + H+ + Propionate -> Propinol adenylate + Diphosphate  (cytoplasm)
   Genes: OUW_RS09175

2. Propinol Adenylate:Coa Ligase (AMP-Forming) Ec:6.2.1.17 Ec:6.2.1.1 (r0220)
   Propinol adenylate + CoA <-> AMP + H+ + Propanoyl-CoA  (cytoplasm)
   Genes: OUW_RS09175

3. ATP:(R)-Glycerate 3-Phosphotransferase Ec:2.7.1.31 (r0339)
   ATP + D-glycerate -> 3-Phospho-D-glycerate + ADP + H+  (cytoplasm)
   Genes: OUW_RS03140

4. Isocitrate:NADP+ Oxidoreductase (Decarboxylating) Ec:1.1.1.42 (r0422)
   Isocitrate + NADP+ <-> oxalatosuccinate(3-) + H+ + NADPH  (cytoplasm)
   Genes: OUW_RS18210

5. Oxalosuccinate:NADP+ Oxidoreductase (Decarboxylating) Ec:1.1.1.42 (r0082)
   oxalatosuccinate(3-) + H+ -> 2-Oxoglutarate + CO2  (cytoplasm)
   Genes: OUW_RS18210

Genes: OUW_RS18210, OUW_RS09175, OUW_RS03140